91892.16 (emmamglass/PATHGENN): Cysteine and methionine metabolism
Organism: Legionella pneumophila subsp. fraseri
18 reactions and 22 genes.
The model file names no subsystems; reactions are grouped by the subsystem or pathway that their identifiers have in BiGG, VMH, KEGG or MetaCyc, so a group may be only a fragment of its pathway.
Gene identifiers with a prefix, such as ipo:Ilyop_2771, appear to be sequence matches in KEGG and can belong to other species.

1. 3-Mercaptopyruvate:cyanide sulfurtransferase (rxn02229_c), EC 2.8.1.2
   Mercaptopyruvate + Sulfite <-> Pyruvate + H2S2O3  (cytosol)
   Genes: ipo:Ilyop_2771 or frf:LO80_06760 or mara:D0851_11880

2. L-Cystine L-Cysteine-Lyase (Deaminating) (rxn01735_c), EC 4.4.1.1, 4.4.1.8
   L-Cystine + H2O <-> Thiocysteine + NH3 + Pyruvate  (cytosol)
   Genes: fia:NA23_01565 or lpf:lpl0921

3. (R)-2-hydroxyacid:NAD+ oxidoreductase (rxn04934_c), EC 1.1.1.272, 1.1.1.337
   (2R)-3-Sulfolactate + NAD <-> 3-Sulfopyruvate + NADH + H+  (cytosol)
   Genes: lpn:lpg2352

4. L-Cysteate:2-oxoglutarate aminotransferase (rxn33740_c), EC 2.6.1.1
   L-Cysteate + 2-Oxoglutarate <-> L-Glutamate + 3-Sulfopyruvate  (cytosol)
   Genes: lpf:lpl0073 or lpf:lpl2454

5. 3-Sulfino-L-Alanine:2-Oxoglutarate Aminotransferase (rxn33295_c), EC 2.6.1.1
   3-Sulfinoalanine + 2-Oxoglutarate <-> 3-Sulfinopyruvate + L-Glutamate  (cytosol)
   Genes: lpf:lpl0073 or lpf:lpl2454

6. CGT (rxn34671_c), EC 2.6.1.1, 2.6.1.3
   L-Glutamate + Mercaptopyruvate <-> 2-Oxoglutarate + L-Cysteine  (cytosol)
   Genes: lpf:lpl0073 or lpf:lpl2454

7. 2-keto-4-methylthiobutyrate transamination (rxn32249_c), EC 2.6.1.5, 2.6.1.57
   4-methylthio 2-oxobutyrate + L-Glutamate <-> 2-Oxoglutarate + L-Methionine  (cytosol)
   Genes: mdv:C5Q96_00430

8. Methionine Adenosyltransferase (rxn28979_c), EC 2.5.1.6
   H2O + ATP + L-Methionine -> Phosphate + PPi + S-Adenosyl-L-methionine + H+  (cytosol)
   Genes: lph:LPV_2326

9. DNA (cytosine-5-)-methyltransferase (rxn35283_c), EC 2.1.1.37
   DNA cytosine + S-Adenosyl-L-methionine <-> DNA 5-methylcytosine + S-Adenosyl-homocysteine + H+  (cytosol)
   Genes: plh:VT85_23895 or echg:FY206_05140

10. ADENOSYLHOMOCYSTEINASE-RXN (rxn33400_c), EC 3.3.1.1
   H2O + S-Adenosyl-homocysteine <-> Homocysteine + Adenosine  (cytosol)
   Genes: lpp:lpp2003 or lpn:lpg2172

11. 5-Methyltetrahydrofolate:L-homocysteine S-methyltransferase (rxn35345_c), EC 2.1.1.13
   5-Methyltetrahydrofolate + Homocysteine <-> L-Methionine + Tetrahydrofolate  (cytosol)
   Genes: ndo:DDD_1818

12. L-Cysteine Hydrogen-Sulfide-Lyase (Deaminating; Pyruvate-Forming) (rxn33352_c), EC 4.1.99.1, 4.4.1.1, 4.4.1.28
   H2O + L-Cysteine -> NH3 + Pyruvate + H+ + H2S  (cytosol)
   Genes: fia:NA23_01565 or lpf:lpl0921

13. Cysteine Synthase (rxn32343_c), EC 2.5.1.47, 2.5.1.65
   H2S + O-Acetyl-L-serine -> Acetate + L-Cysteine  (cytosol)
   Genes: lpc:LPC_3266 or pfla:Pflav_073950

14. Serine Acetyltransferase (rxn27109_c), EC 2.3.1.30
   L-Serine + Acetyl-CoA <-> O-Acetyl-L-serine + CoA  (cytosol)
   Genes: ert:EUR_18680 or upv:EJN92_02270

15. Beta-cystathionase (rxn30634_c), EC 4.4.1.8
   (2R)-2-azaniumyl-4-{[(2R)-2-azaniumyl-2-carboxylatoethyl]sulfanyl}butanoate + H2O -> Homocysteine + NH3 + Pyruvate  (cytosol)
   Genes: fia:NA23_01565 or lpf:lpl0921

16. L-Serine hydro-lyase (deaminating) (rxn00426_c), EC 4.3.1.17
   L-Serine <-> Dehydroalanine + H2O  (cytosol)
   Genes: lpn:lpg0790

17. Putrescine Aminopropyltransferase (rxn28988_c), EC 2.5.1.16
   S-Adenosylmethioninamine + Putrescine <-> 5-Methylthioadenosine + H+ + Spermidine  (cytosol)
   Genes: cohn:KCTCHS21_35420 or lha:LHA_1447

18. S-Adenosylmethioninamine:Spermidine 3-Aminopropyltransferase (rxn34576_c), EC 2.5.1.16, 2.5.1.22
   H+ + 5-Methylthioadenosine + Spermine <-> Spermidine + S-Adenosylmethioninamine  (cytosol)
   Genes: cohn:KCTCHS21_35420 or lha:LHA_1447